Glycerophospholipid metabolism in Holdemania filiformis
Subsystem of Holdemania_filiformis_VPI_J1_31B_1_DSM_12042 (opencobra/cobratoolbox), a genome-scale metabolic model of Holdemania filiformis. It holds 112 reactions and 13 genes.

- H2O + 2,3,4,5-Tetrahydrodipicolinate + Acetyl-CoA <-> CoA + N Acetyl L 2 amino 6 oxopimelate in the cytosol. apolipoprotein N acyl transferase, encoded by 545696.5.peg.2009.
- 2 Phosphatidylglycerol (ditetradecanoyl, n-C14:0) <-> Glycerol + cardiolipin (tetratetradecanoyl, n-C14:0) in the cytosol. myristoyl-cardiolipin synthase, encoded by 545696.5.peg.3153 or 545696.5.peg.3330.
- 2 Phosphatidylglycerol (dihexadecanoyl, n-C16:0) <-> Glycerol + cardiolipin (tetrahexadecanoyl, n-C16:0) in the cytosol. palmitoyl-cardiolipin synthase, encoded by 545696.5.peg.3153 or 545696.5.peg.3330.
- 2 Phosphatidylglycerol (dioctadecanoyl, n-C18:0) <-> Glycerol + cardiolipin (tetraoctadecanoyl, n-C18:0) in the cytosol. stearoyl-cardiolipin synthase, encoded by 545696.5.peg.3153 or 545696.5.peg.3330.
- 2 Phosphatidylglycerol (12-methyl-tetradecanoyl, anteiso-C15) <-> Glycerol + cardiolipin (12-methyl-tetradecanoyl, anteiso-C15) in the cytosol. anteisopentadecanoyl-cardiolipin synthase, encoded by 545696.5.peg.3153 or 545696.5.peg.3330.
- 2 Phosphatidylglycerol (14-methyl-hexadecanoyl, anteiso-C17) <-> Glycerol + cardiolipin (14-methyl-hexadecanoyl, anteiso-C17) in the cytosol. anteisoheptadecanoyl-cardiolipin synthase, encoded by 545696.5.peg.3153 or 545696.5.peg.3330.
- 2 Phosphatidylglycerol (12-methyltridecanoyl, iso-C14) <-> Glycerol + cardiolipin (12-methyl-tridecanoyl, iso-C14) in the cytosol. isotetradecanoyl-cardiolipin synthase, encoded by 545696.5.peg.3153 or 545696.5.peg.3330.
- 2 Phosphatidylglycerol (13-methyltetradecanoyl, iso-C15) <-> Glycerol + cardiolipin (13-methyl-tetradecanoyl, iso-C15) in the cytosol. isopentadecanoyl-cardiolipin synthase, encoded by 545696.5.peg.3153 or 545696.5.peg.3330.
- 2 Phosphatidylglycerol (14-methylpentadecanoyl, iso-C16) <-> Glycerol + cardiolipin (14-methyl-pentadecanoyl, iso-C16) in the cytosol. isohexadecanoyl-cardiolipin synthase, encoded by 545696.5.peg.3153 or 545696.5.peg.3330.
- 2 Phosphatidylglycerol (15-methyl-hexadecanoyl, iso-C17) <-> Glycerol + cardiolipin (15-methyl-hexadecanoyl, iso-C17) in the cytosol. isoheptadecanoyl-cardiolipin synthase, encoded by 545696.5.peg.3153 or 545696.5.peg.3330.
- NAD+ + Glycerol -> H+ + NADH + glycerone in the cytosol. Glycerol dehydrogenase (EC 1.1.1.6), encoded by 545696.5.peg.1582.
- ATP + Glycerol -> H+ + ADP + Glycerol 3-phosphate in the cytosol. glycerol kinase (EC 2.7.1.30), encoded by 545696.5.peg.2696.
- Dodecanoyl-ACP (n-C12:0ACP) + Glycerol 3-phosphate -> acyl carrier protein + 1-acyl-sn-glycerol 3-phosphate(2-) in the cytosol. glycerol-3-phosphate acyltransferase (C12:0) (EC 2.3.1.15), encoded by 545696.5.peg.1246.
- H2O + 1-acyl-sn-glycerol 3-phosphate(2-) -> H+ + Glycerol 3-phosphate + laurate in the cytosol. Lysophospholipase L1 (2-acylglycerophosphotidate, n-C12:0), encoded by 545696.5.peg.1273.
- Glycerol 3-phosphate + Myristoyl-ACP (n-C14:0ACP) -> acyl carrier protein + 1-tetradecanoyl-sn-glycerol 3-phosphate in the cytosol. glycerol-3-phosphate acyltransferase (C14:0) (EC 2.3.1.15), encoded by 545696.5.peg.1246.
- H2O + 1-tetradecanoyl-sn-glycerol 3-phosphate -> H+ + tetradecanoate (n-C14:0) + Glycerol 3-phosphate in the cytosol. Lysophospholipase L1 (2-acylglycerophosphotidate, n-C14:0), encoded by 545696.5.peg.1273.
- Glycerol 3-phosphate + cis-tetradec-7-enoyl-[acyl-carrier protein] (n-C14:1) -> acyl carrier protein + 1-tetradec-7-enoyl-sn-glycerol 3-phosphate in the cytosol. glycerol-3-phosphate acyltransferase (C14:1) (EC 2.3.1.15), encoded by 545696.5.peg.1246.
- H2O + 1-tetradec-7-enoyl-sn-glycerol 3-phosphate -> H+ + Glycerol 3-phosphate + tetradecenoate (n-C14:1) in the cytosol. Lysophospholipase L1 (2-acylglycerophosphotidate, n-C14:1), encoded by 545696.5.peg.1273.
- Glycerol 3-phosphate + Palmitoyl-ACP (n-C16:0ACP) -> acyl carrier protein + 1-hexadecanoyl-sn-glycerol 3-phosphate in the cytosol. glycerol-3-phosphate acyltransferase (C16:0) (EC 2.3.1.15), encoded by 545696.5.peg.1246.
- H2O + 1-hexadecanoyl-sn-glycerol 3-phosphate -> H+ + Hexadecanoate (n-C16:0) + Glycerol 3-phosphate in the cytosol. Lysophospholipase L1 (2-acylglycerophosphotidate, n-C16:0), encoded by 545696.5.peg.1273.
- Glycerol 3-phosphate + cis-hexadec-9-enoyl-[acyl-carrier protein] (n-C16:1) -> acyl carrier protein + 1-hexadec-9-enoyl-sn-glycerol 3-phosphate in the cytosol. glycerol-3-phosphate acyltransferase (C16:1) (EC 2.3.1.15), encoded by 545696.5.peg.1246.
- H2O + 1-hexadec-9-enoyl-sn-glycerol 3-phosphate -> H+ + Hexadecenoate (n-C16:1) + Glycerol 3-phosphate in the cytosol. Lysophospholipase L1 (2-acylglycerophosphotidate, n-C16:1), encoded by 545696.5.peg.1273.
- Glycerol 3-phosphate + Octadecanoyl-ACP (n-C18:0ACP) -> acyl carrier protein + 1-octadecanoyl-sn-glycerol 3-phosphate in the cytosol. glycerol-3-phosphate acyltransferase (C18:0) (EC 2.3.1.15), encoded by 545696.5.peg.1246.
- H2O + 1-octadecanoyl-sn-glycerol 3-phosphate -> H+ + octadecanoate (n-C18:0) + Glycerol 3-phosphate in the cytosol. Lysophospholipase L1 (2-acylglycerophosphotidate, n-C18:0), encoded by 545696.5.peg.1273.
- Glycerol 3-phosphate + cis-octadec-11-enoyl-[acyl-carrier protein] (n-C18:1) -> acyl carrier protein + 1-octadec-11-enoyl-sn-glycerol 3-phosphate in the cytosol. glycerol-3-phosphate acyltransferase (C18:1) (EC 2.3.1.15), encoded by 545696.5.peg.1246.
- H2O + 1-octadec-11-enoyl-sn-glycerol 3-phosphate -> H+ + octadecenoate (n-C18:1) + Glycerol 3-phosphate in the cytosol. Lysophospholipase L1 (2-acylglycerophosphotidate, n-C18:1), encoded by 545696.5.peg.1273.
- H+ + fa4coa,Anteiso-C15:0 CoA Anteisopentadecanoyl-CoA + Glycerol 3-phosphate -> CoA + 1-anteisopentadecanoyl-sn-glycerol 3-phosphate (12-methyl-tetradecanoyl, anteiso-C15) in the cytosol. anteisopentadecanoyl-glycerol-3-phosphate O-acyltransferase, encoded by 545696.5.peg.1246.
- fa12coa,Anteiso-C17:0 CoA Anteisoheptadecanoyl-CoA + Glycerol 3-phosphate -> CoA + 1-anteisoheptadecanoyl-sn-glycerol 3-phosphate (14-methyl-hexadecanoyl, anteiso-C17) in the cytosol. anteisoheptadecanoyl-glycerol-3-phosphate O-acyltransferase, encoded by 545696.5.peg.1246.
- H+ + fa1coa,Iso-C14:0 CoA Isotetradecanoyl-CoA + Glycerol 3-phosphate -> CoA + 1-isotetradecanoyl-sn-glycerol 3-phosphate (12-methyl-tridecanoyl, iso-C14) in the cytosol. isotetradecanoyl-glycerol-3-phosphate O-acyltransferase, encoded by 545696.5.peg.1246.
- H+ + fa3coa,Iso-C15:0 CoA Isopentadecanoyl-CoA + Glycerol 3-phosphate -> CoA + 1-isopentadecanoyl-sn-glycerol 3-phosphate (13-methyl-tetradecanoyl, iso-C15) in the cytosol. isopentadecanoyl-glycerol-3-phosphate O-acyltransferase, encoded by 545696.5.peg.1246.
- H+ + fa6coa,Iso-C16:0 CoA Isohexadecanoyl-CoA + Glycerol 3-phosphate -> CoA + 1-isohexadecanoyl-sn-glycerol 3-phosphate (14-methyl-pentadecanoyl, iso-C16) in the cytosol. isohexadecanoyl-glycerol-3-phosphate O-acyltransferase, encoded by 545696.5.peg.1246.
- fa11coa, Iso-C17:0 CoA Isoheptadecanoyl-CoA + Glycerol 3-phosphate -> CoA + 1-isoheptadecanoyl-sn-glycerol 3-phosphate (15-methyl-hexadecanoyl, iso-C17) in the cytosol. isoheptadecanoyl-glycerol-3-phosphate O-acyltransferase, encoded by 545696.5.peg.1246.
- H+ + CTP + Glycerol 3-phosphate -> Diphosphate + CDPglycerol in the cytosol. glycerol-3-phosphate cytidylyltransferase (EC 2.7.7.39), encoded by 545696.5.peg.1270.
- NAD+ + Glycerol 3-phosphate <-> H+ + NADH + Dihydroxyacetone phosphate in the cytosol. glycerol-3-phosphate dehydrogenase (NAD) (EC 1.1.1.8, 1.1.1.94), encoded by 545696.5.peg.3117.
- NADP+ + Glycerol 3-phosphate <-> H+ + NADPH + Dihydroxyacetone phosphate in the cytosol. glycerol-3-phosphate dehydrogenase (NADP) (EC 1.1.1.94), encoded by 545696.5.peg.3117.
- CDP-1,2-didodecanoylglycerol + Glycerol 3-phosphate -> H+ + CMP + Phosphatidylglycerophosphate (didodecanoyl, n-C12:0) in the cytosol. Phosphatidylglycerol synthase (n-C12:0) (EC 2.7.8.5), encoded by 545696.5.peg.3022.
- CDP-1,2-ditetradecanoylglycerol + Glycerol 3-phosphate -> H+ + CMP + Phosphatidylglycerophosphate (ditetradecanoyl, n-C14:0) in the cytosol. Phosphatidylglycerol synthase (n-C14:0), encoded by 545696.5.peg.3022.
- CDP-1,2-ditetradec-7-enoylglycerol + Glycerol 3-phosphate -> H+ + CMP + Phosphatidylglycerophosphate (ditetradec-7-enoyl, n-C14:1) in the cytosol. Phosphatidylglycerol synthase (n-C14:1), encoded by 545696.5.peg.3022.
- CDP-1,2-dihexadecanoylglycerol + Glycerol 3-phosphate -> H+ + CMP + Phosphatidylglycerophosphate (dihexadecanoyl, n-C16:0) in the cytosol. Phosphatidylglycerol synthase (n-C16:0) (EC 2.7.8.5), encoded by 545696.5.peg.3022.
- CDP-1,2-dihexadec-9-enoylglycerol + Glycerol 3-phosphate -> H+ + CMP + Phosphatidylglycerophosphate (dihexadec-9-enoyl, n-C16:1) in the cytosol. Phosphatidylglycerol synthase (n-C16:1) (EC 2.7.8.5), encoded by 545696.5.peg.3022.
- CDP-1,2-dioctadecanoylglycerol + Glycerol 3-phosphate -> H+ + CMP + Phosphatidylglycerophosphate (dioctadecanoyl, n-C18:0) in the cytosol. Phosphatidylglycerol synthase (n-C18:0) (EC 2.7.8.5), encoded by 545696.5.peg.3022.
- CDP-1,2-dioctadec-11-enoylglycerol + Glycerol 3-phosphate -> H+ + CMP + Phosphatidylglycerophosphate (dioctadec-11-enoyl, n-C18:1) in the cytosol. Phosphatidylglycerol synthase (n-C18:1) (EC 2.7.8.5), encoded by 545696.5.peg.3022.
- CDP-1,2-dianteisopentadecanoylglycerol (12-methyl-tetradecanoyl, anteiso-C15) + Glycerol 3-phosphate -> H+ + CMP + Phosphatidylglycerophosphate (12-methyl-tetradecanoyl, anteiso-C15) in the cytosol. anteisopentadecanoyl-CDPdiacylglycerolsn-glycerol-3-phosphate 3-phosphatidyltransferase, encoded by 545696.5.peg.3022.
- CDP-1,2-dianteisoheptadecanoylglycerol (14-methyl-hexadecanoyl, anteiso-C17) + Glycerol 3-phosphate -> H+ + CMP + Phosphatidylglycerophosphate (14-methyl-hexadecanoyl, anteiso-C17) in the cytosol. anteisoheptadecanoyl-CDPdiacylglycerolsn-glycerol-3-phosphate 3-phosphatidyltransferase, encoded by 545696.5.peg.3022.
- CDP-1,2-diisotetradecanoylglycerol (12-methyl-tridecanoyl, iso-C14) + Glycerol 3-phosphate -> H+ + CMP + Phosphatidylglycerophosphate (12-methyltridecanoyl, iso-C14) in the cytosol. isotetradecanoyl-CDPdiacylglycerolsn-glycerol-3-phosphate 3-phosphatidyltransferase, encoded by 545696.5.peg.3022.
- CDP-1,2-diisopentadecanoylglycerol (13-methyl-tetradecanoyl, iso-C15) + Glycerol 3-phosphate -> H+ + CMP + Phosphatidylglycerophosphate (13-methyltetradecanoyl, iso-C15) in the cytosol. isopentadecanoyl-CDPdiacylglycerolsn-glycerol-3-phosphate 3-phosphatidyltransferase, encoded by 545696.5.peg.3022.
- CDP-1,2-diisohexadecanoylglycerol (14-methyl-pentadecanoyl, iso-C16) + Glycerol 3-phosphate -> H+ + CMP + Phosphatidylglycerophosphate (14-methylpentadecanoyl, iso-C16) in the cytosol. isohexadecanoyl-CDPdiacylglycerolsn-glycerol-3-phosphate 3-phosphatidyltransferase, encoded by 545696.5.peg.3022.
- CDP-1,2-diisoheptadecanoylglycerol (15-methyl-hexadecanoyl, iso-C17) + Glycerol 3-phosphate -> H+ + CMP + Phosphatidylglycerophosphate (15-methyl-hexadecanoyl, iso-C17) in the cytosol. isoheptadecanoyl-CDPdiacylglycerolsn-glycerol-3-phosphate 3-phosphatidyltransferase, encoded by 545696.5.peg.3022.
- ATP + 1,2-Diacyl-sn-glycerol (didodecanoyl, n-C12:0) -> H+ + ADP + 1,2-didodecanoyl-sn-glycerol 3-phosphate in the cytosol. diacylglycerol kinase (n-C12:0), encoded by 545696.5.peg.2929.
- H+ + CTP + 1,2-didodecanoyl-sn-glycerol 3-phosphate -> Diphosphate + CDP-1,2-didodecanoylglycerol in the cytosol. CDP-diacylglycerol synthetase (n-C12:0) (EC 2.7.7.41), encoded by 545696.5.peg.2504.
- ATP + 1,2-Diacyl-sn-glycerol (ditetradecanoyl, n-C14:0) -> H+ + ADP + 1,2-ditetradecanoyl-sn-glycerol 3-phosphate in the cytosol. diacylglycerol kinase (n-C14:0), encoded by 545696.5.peg.2929.
- H+ + CTP + 1,2-ditetradecanoyl-sn-glycerol 3-phosphate -> Diphosphate + CDP-1,2-ditetradecanoylglycerol in the cytosol. CDP-diacylglycerol synthetase (n-C14:0) (EC 2.7.7.41), encoded by 545696.5.peg.2504.
- ATP + 1,2-Diacyl-sn-glycerol (ditetradec-7-enoyl, n-C14:1) -> H+ + ADP + 1,2-ditetradec-7-enoyl-sn-glycerol 3-phosphate in the cytosol. diacylglycerol kinase (n-C14:1), encoded by 545696.5.peg.2929.
- H+ + CTP + 1,2-ditetradec-7-enoyl-sn-glycerol 3-phosphate -> Diphosphate + CDP-1,2-ditetradec-7-enoylglycerol in the cytosol. CDP-diacylglycerol synthetase (n-C14:1) (EC 2.7.7.41), encoded by 545696.5.peg.2504.
- ATP + 1,2-Diacyl-sn-glycerol (dihexadecanoyl, n-C16:0) -> H+ + ADP + 1,2-dihexadecanoyl-sn-glycerol 3-phosphate in the cytosol. diacylglycerol kinase (n-C16:0) (EC 2.7.1.107), encoded by 545696.5.peg.2929.
- H+ + CTP + 1,2-dihexadecanoyl-sn-glycerol 3-phosphate -> Diphosphate + CDP-1,2-dihexadecanoylglycerol in the cytosol. CDP-diacylglycerol synthetase (n-C16:0) (EC 2.7.7.41), encoded by 545696.5.peg.2504.
- ATP + 1,2-Diacyl-sn-glycerol (dihexadec-9-enoyl, n-C16:1) -> H+ + ADP + 1,2-dihexadec-9-enoyl-sn-glycerol 3-phosphate in the cytosol. diacylglycerol kinase (n-C16:1), encoded by 545696.5.peg.2929.
- H+ + CTP + 1,2-dihexadec-9-enoyl-sn-glycerol 3-phosphate -> Diphosphate + CDP-1,2-dihexadec-9-enoylglycerol in the cytosol. CDP-diacylglycerol synthetase (n-C16:1) (EC 2.7.7.41), encoded by 545696.5.peg.2504.
- ATP + 1,2-Diacyl-sn-glycerol (dioctadecanoyl, n-C18:0) -> H+ + ADP + 1,2-dioctadecanoyl-sn-glycerol 3-phosphate in the cytosol. diacylglycerol kinase (n-C18:0), encoded by 545696.5.peg.2929.
- H+ + CTP + 1,2-dioctadecanoyl-sn-glycerol 3-phosphate -> Diphosphate + CDP-1,2-dioctadecanoylglycerol in the cytosol. CDP-diacylglycerol synthetase (n-C18:0) (EC 2.7.7.41), encoded by 545696.5.peg.2504.
- ATP + 1,2-Diacyl-sn-glycerol (dioctadec-11-enoyl, n-C18:1) -> H+ + ADP + 1,2-dioctadec-11-enoyl-sn-glycerol 3-phosphate in the cytosol. diacylglycerol kinase (n-C18:1), encoded by 545696.5.peg.2929.
- H+ + CTP + 1,2-dioctadec-11-enoyl-sn-glycerol 3-phosphate -> Diphosphate + CDP-1,2-dioctadec-11-enoylglycerol in the cytosol. CDP-diacylglycerol synthetase (n-C18:1) (EC 2.7.7.41), encoded by 545696.5.peg.2504.
- H2O + sn-Glycero-3-phosphocholine -> H+ + Choline + Glycerol 3-phosphate in the cytosol. Glycerophosphodiester phosphodiesterase (Glycerophosphocholine) (EC 3.1.4.2, 3.1.4.46), encoded by 545696.5.peg.3446.
- ATP + 1,2-Dianteisoheptadecanoyl-sn-glycerol -> H+ + ADP + 1,2-dianteisoheptadecanoyl-sn-glycerol 3-phosphate (14-methyl-hexadecanoyl, anteiso-C17) in the cytosol. anteisoheptadecanoyl-Diacylglycerol kinase, encoded by 545696.5.peg.2929.
- H+ + CTP + 1,2-dianteisoheptadecanoyl-sn-glycerol 3-phosphate (14-methyl-hexadecanoyl, anteiso-C17) -> Diphosphate + CDP-1,2-dianteisoheptadecanoylglycerol (14-methyl-hexadecanoyl, anteiso-C17) in the cytosol. anteisoheptadecanoyl-phosphatidate cytidylyltransferase, encoded by 545696.5.peg.2504.
- ATP + 1,2-Dianteisopentadecanoyl-sn-glycerol -> H+ + ADP + 1,2-dianteisopentadecanoyl-sn-glycerol 3-phosphate (12-methyl-tetradecanoyl, anteiso-C15) in the cytosol. anteisopentadecanoyl-Diacylglycerol kinase, encoded by 545696.5.peg.2929.
- H+ + CTP + 1,2-dianteisopentadecanoyl-sn-glycerol 3-phosphate (12-methyl-tetradecanoyl, anteiso-C15) -> Diphosphate + CDP-1,2-dianteisopentadecanoylglycerol (12-methyl-tetradecanoyl, anteiso-C15) in the cytosol. anteisopentadecanoyl-phosphatidate cytidylyltransferase, encoded by 545696.5.peg.2504.
- ATP + 1,2-Diisoheptadecanoyl-sn-glycerol -> H+ + ADP + 1,2-diisoheptadecanoyl-sn-glycerol 3-phosphate (15-methyl-hexadecanoyl, iso-C17) in the cytosol. isoheptadecanoyl-Diacylglycerol kinase, encoded by 545696.5.peg.2929.
- H+ + CTP + 1,2-diisoheptadecanoyl-sn-glycerol 3-phosphate (15-methyl-hexadecanoyl, iso-C17) -> Diphosphate + CDP-1,2-diisoheptadecanoylglycerol (15-methyl-hexadecanoyl, iso-C17) in the cytosol. isoheptadecanoyl-phosphatidate cytidylyltransferase, encoded by 545696.5.peg.2504.
- ATP + 1,2-Diisohexadecanoyl-sn-glycerol -> H+ + ADP + 1,2-diisohexadecanoyl-sn-glycerol 3-phosphate (14-methyl-pentadecanoyl, iso-C16) in the cytosol. isohexadecanoyl-Diacylglycerol kinase, encoded by 545696.5.peg.2929.
- H+ + CTP + 1,2-diisohexadecanoyl-sn-glycerol 3-phosphate (14-methyl-pentadecanoyl, iso-C16) -> Diphosphate + CDP-1,2-diisohexadecanoylglycerol (14-methyl-pentadecanoyl, iso-C16) in the cytosol. isohexadecanoyl-phosphatidate cytidylyltransferase, encoded by 545696.5.peg.2504.
- ATP + 1,2-Diisopentadecanoyl-sn-glycerol -> H+ + ADP + 1,2-diisopentadecanoyl-sn-glycerol 3-phosphate (13-methyl-tetradecanoyl, iso-C15) in the cytosol. isopentadecanoyl-Diacylglycerol kinase, encoded by 545696.5.peg.2929.
- H+ + CTP + 1,2-diisopentadecanoyl-sn-glycerol 3-phosphate (13-methyl-tetradecanoyl, iso-C15) -> Diphosphate + CDP-1,2-diisopentadecanoylglycerol (13-methyl-tetradecanoyl, iso-C15) in the cytosol. isopentadecanoyl-phosphatidate cytidylyltransferase, encoded by 545696.5.peg.2504.
- ATP + 1,2-Diisotetradecanoyl-sn-glycerol -> H+ + ADP + 1,2-diisotetradecanoyl-sn-glycerol 3-phosphate (12-methyl-tridecanoyl, iso-C14) in the cytosol. isotetradecanoyl-Diacylglycerol kinase, encoded by 545696.5.peg.2929.
- H+ + CTP + 1,2-diisotetradecanoyl-sn-glycerol 3-phosphate (12-methyl-tridecanoyl, iso-C14) -> Diphosphate + CDP-1,2-diisotetradecanoylglycerol (12-methyl-tridecanoyl, iso-C14) in the cytosol. isotetradecanoyl-phosphatidate cytidylyltransferase, encoded by 545696.5.peg.2504.
- H2O + 1-Acyl-sn-glycero-3-phosphoethanolamine (n-C12:0) -> H+ + sn-Glycero-3-phosphoethanolamine + laurate in the cytosol. Lysophospholipase L1 (2-acylglycerophosphoethanolamine, n-C12:0), encoded by 545696.5.peg.1273.
- H2O + sn-Glycero-3-phosphoethanolamine -> H+ + Glycerol 3-phosphate + Ethanolamine in the cytosol. Glycerophosphodiester phosphodiesterase (Glycerophosphoethanolamine) (EC 3.1.4.2, 3.1.4.46), encoded by 545696.5.peg.3446.
- H2O + 1-Acyl-sn-glycero-3-phosphoethanolamine (n-C14:0) -> H+ + tetradecanoate (n-C14:0) + sn-Glycero-3-phosphoethanolamine in the cytosol. Lysophospholipase L1 (2-acylglycerophosphoethanolamine, n-C14:0), encoded by 545696.5.peg.1273.
- H2O + 1-Acyl-sn-glycero-3-phosphoethanolamine (n-C14:1) -> H+ + sn-Glycero-3-phosphoethanolamine + tetradecenoate (n-C14:1) in the cytosol. Lysophospholipase L1 (2-acylglycerophosphoethanolamine, n-C14:1), encoded by 545696.5.peg.1273.
- H2O + 1-Acyl-sn-glycero-3-phosphoethanolamine (n-C16:0) -> H+ + Hexadecanoate (n-C16:0) + sn-Glycero-3-phosphoethanolamine in the cytosol. Lysophospholipase L1 (2-acylglycerophosphoethanolamine, n-C16:0), encoded by 545696.5.peg.1273.
- H2O + 1-Acyl-sn-glycero-3-phosphoethanolamine (n-C16:1) -> H+ + Hexadecenoate (n-C16:1) + sn-Glycero-3-phosphoethanolamine in the cytosol. Lysophospholipase L1 (2-acylglycerophosphoethanolamine, n-C16:1), encoded by 545696.5.peg.1273.
- H2O + 1-Acyl-sn-glycero-3-phosphoethanolamine (n-C18:0) -> H+ + octadecanoate (n-C18:0) + sn-Glycero-3-phosphoethanolamine in the cytosol. Lysophospholipase L1 (2-acylglycerophosphoethanolamine, n-C18:0), encoded by 545696.5.peg.1273.
- H2O + 1-Acyl-sn-glycero-3-phosphoethanolamine (n-C18:1) -> H+ + octadecenoate (n-C18:1) + sn-Glycero-3-phosphoethanolamine in the cytosol. Lysophospholipase L1 (2-acylglycerophosphoethanolamine, n-C18:1), encoded by 545696.5.peg.1273.
- H2O + 1-Acyl-sn-glycero-3-phosphoglycerol (n-C12:0) -> H+ + Glycerophosphoglycerol + laurate in the cytosol. Lysophospholipase L1 (2-acylglycerophosphoglycerol, n-C12:0), encoded by 545696.5.peg.1273.
- H2O + Glycerophosphoglycerol -> H+ + Glycerol + Glycerol 3-phosphate in the cytosol. Glycerophosphodiester phosphodiesterase (Glycerophosphoglycerol) (EC 3.1.4.46), encoded by 545696.5.peg.3446.
- H2O + 1-Acyl-sn-glycero-3-phosphoglycerol (n-C14:0) -> H+ + tetradecanoate (n-C14:0) + Glycerophosphoglycerol in the cytosol. Lysophospholipase L1 (2-acylglycerophosphoglycerol, n-C14:0), encoded by 545696.5.peg.1273.
- H2O + 1-Acyl-sn-glycero-3-phosphoglycerol (n-C14:1) -> H+ + Glycerophosphoglycerol + tetradecenoate (n-C14:1) in the cytosol. Lysophospholipase L1 (2-acylglycerophosphoglycerol, n-C14:1), encoded by 545696.5.peg.1273.
- H2O + 1-Acyl-sn-glycero-3-phosphoglycerol (n-C16:0) -> H+ + Hexadecanoate (n-C16:0) + Glycerophosphoglycerol in the cytosol. Lysophospholipase L1 (2-acylglycerophosphoglycerol, n-C16:0), encoded by 545696.5.peg.1273.
- H2O + 1-Acyl-sn-glycero-3-phosphoglycerol (n-C16:1) -> H+ + Hexadecenoate (n-C16:1) + Glycerophosphoglycerol in the cytosol. Lysophospholipase L1 (2-acylglycerophosphoglycerol, n-C16:1), encoded by 545696.5.peg.1273.
- H2O + 1-Acyl-sn-glycero-3-phosphoglycerol (n-C18:0) -> H+ + octadecanoate (n-C18:0) + Glycerophosphoglycerol in the cytosol. Lysophospholipase L1 (2-acylglycerophosphoglycerol, n-C18:0), encoded by 545696.5.peg.1273.
- H2O + 1-Acyl-sn-glycero-3-phosphoglycerol (n-C18:1) -> H+ + octadecenoate (n-C18:1) + Glycerophosphoglycerol in the cytosol. Lysophospholipase L1 (2-acylglycerophosphoglycerol, n-C18:1), encoded by 545696.5.peg.1273.
- H2O + 2-dodecanoyl-sn-glycerol 3-phosphate -> 2 H+ + Glycerol 3-phosphate + laurate in the cytosol. Lysophospholipase L2 (2-acylglycerophosphotidate, n-C12:0) (EC 3.1.1.5), encoded by 545696.5.peg.1273.
- H2O + 2-tetradecanoyl-sn-glycerol 3-phosphate -> 2 H+ + tetradecanoate (n-C14:0) + Glycerol 3-phosphate in the cytosol. Lysophospholipase L2 (2-acylglycerophosphotidate, n-C14:0) (EC 3.1.1.5), encoded by 545696.5.peg.1273.
- H2O + 2-tetradec-7-enoyl-sn-glycerol 3-phosphate -> 2 H+ + Glycerol 3-phosphate + tetradecenoate (n-C14:1) in the cytosol. Lysophospholipase L2 (2-acylglycerophosphotidate, n-C14:1) (EC 3.1.1.5), encoded by 545696.5.peg.1273.
- H2O + 2-hexadecanoyl-sn-glycerol 3-phosphate -> 2 H+ + Hexadecanoate (n-C16:0) + Glycerol 3-phosphate in the cytosol. Lysophospholipase L2 (2-acylglycerophosphotidate, n-C16:0) (EC 3.1.1.5), encoded by 545696.5.peg.1273.
- H2O + 2-hexadec-9-enoyl-sn-glycerol 3-phosphate -> 2 H+ + Hexadecenoate (n-C16:1) + Glycerol 3-phosphate in the cytosol. Lysophospholipase L2 (2-acylglycerophosphotidate, n-C16:1), encoded by 545696.5.peg.1273.
- H2O + 2-octadecanoyl-sn-glycerol 3-phosphate -> 2 H+ + octadecanoate (n-C18:0) + Glycerol 3-phosphate in the cytosol. Lysophospholipase L2 (2-acylglycerophosphotidate, n-C18:0) (EC 3.1.1.5), encoded by 545696.5.peg.1273.
- H2O + 2-octadec-11-enoyl-sn-glycerol 3-phosphate -> 2 H+ + octadecenoate (n-C18:1) + Glycerol 3-phosphate in the cytosol. Lysophospholipase L2 (2-acylglycerophosphotidate, n-C18:1), encoded by 545696.5.peg.1273.
- H2O + 2-Acyl-sn-glycero-3-phosphoethanolamine (n-C12:0) -> H+ + sn-Glycero-3-phosphoethanolamine + laurate in the cytosol. Lysophospholipase L2 (2-acylglycerophosphoethanolamine, n-C12:0), encoded by 545696.5.peg.1273.
- H2O + 2-Acyl-sn-glycero-3-phosphoethanolamine (n-C14:0) -> H+ + tetradecanoate (n-C14:0) + sn-Glycero-3-phosphoethanolamine in the cytosol. Lysophospholipase L2 (2-acylglycerophosphoethanolamine, n-C14:0), encoded by 545696.5.peg.1273.
- H2O + 2-Acyl-sn-glycero-3-phosphoethanolamine (n-C14:1) -> H+ + sn-Glycero-3-phosphoethanolamine + tetradecenoate (n-C14:1) in the cytosol. Lysophospholipase L2 (2-acylglycerophosphoethanolamine, n-C14:1), encoded by 545696.5.peg.1273.
- H2O + 2-Acyl-sn-glycero-3-phosphoethanolamine (n-C16:0) -> H+ + Hexadecanoate (n-C16:0) + sn-Glycero-3-phosphoethanolamine in the cytosol. Lysophospholipase L2 (2-acylglycerophosphoethanolamine, n-C16:0) (EC 3.1.1.5), encoded by 545696.5.peg.1273.
- H2O + 2-Acyl-sn-glycero-3-phosphoethanolamine (n-C16:1) -> H+ + Hexadecenoate (n-C16:1) + sn-Glycero-3-phosphoethanolamine in the cytosol. Lysophospholipase L2 (2-acylglycerophosphoethanolamine, n-C16:1), encoded by 545696.5.peg.1273.
- H2O + 2-Acyl-sn-glycero-3-phosphoethanolamine (n-C18:0) -> H+ + octadecanoate (n-C18:0) + sn-Glycero-3-phosphoethanolamine in the cytosol. Lysophospholipase L2 (2-acylglycerophosphoethanolamine, n-C18:0) (EC 3.1.1.5), encoded by 545696.5.peg.1273.
- H2O + 2-Acyl-sn-glycero-3-phosphoethanolamine (n-C18:1) -> H+ + octadecenoate (n-C18:1) + sn-Glycero-3-phosphoethanolamine in the cytosol. Lysophospholipase L2 (2-acylglycerophosphoethanolamine, n-C18:1), encoded by 545696.5.peg.1273.
- H2O + 2-Acyl-sn-glycero-3-phosphoglycerol (n-C12:0) -> H+ + Glycerophosphoglycerol + laurate in the cytosol. Lysophospholipase L2 (2-acylglycerophosphoglycerol, n-C12:0), encoded by 545696.5.peg.1273.
- H2O + 2-Acyl-sn-glycero-3-phosphoglycerol (n-C14:0) -> H+ + tetradecanoate (n-C14:0) + Glycerophosphoglycerol in the cytosol. Lysophospholipase L2 (2-acylglycerophosphoglycerol, n-C14:0), encoded by 545696.5.peg.1273.
- H2O + 2-Acyl-sn-glycero-3-phosphoglycerol (n-C14:1) -> H+ + Glycerophosphoglycerol + tetradecenoate (n-C14:1) in the cytosol. Lysophospholipase L2 (2-acylglycerophosphoglycerol, n-C14:1), encoded by 545696.5.peg.1273.
- H2O + 2-Acyl-sn-glycero-3-phosphoglycerol (n-C16:0) -> H+ + Hexadecanoate (n-C16:0) + Glycerophosphoglycerol in the cytosol. Lysophospholipase L2 (2-acylglycerophosphoglycerol, n-C16:0), encoded by 545696.5.peg.1273.
- H2O + 2-Acyl-sn-glycero-3-phosphoglycerol (n-C16:1) -> H+ + Hexadecenoate (n-C16:1) + Glycerophosphoglycerol in the cytosol. Lysophospholipase L2 (2-acylglycerophosphoglycerol, n-C16:1), encoded by 545696.5.peg.1273.
- H2O + 2-Acyl-sn-glycero-3-phosphoglycerol (n-C18:0) -> H+ + octadecanoate (n-C18:0) + Glycerophosphoglycerol in the cytosol. Lysophospholipase L2 (2-acylglycerophosphoglycerol, n-C18:0), encoded by 545696.5.peg.1273.
- H2O + 2-Acyl-sn-glycero-3-phosphoglycerol (n-C18:1) -> H+ + octadecenoate (n-C18:1) + Glycerophosphoglycerol in the cytosol. Lysophospholipase L2 (2-acylglycerophosphoglycerol, n-C18:1), encoded by 545696.5.peg.1273.